Pyruvate metabolism in Gardnerella vaginalis
Subsystem of 2702.97 (emmamglass/bacterialvaginosis_interactions), a genome-scale metabolic model of Gardnerella vaginalis. It holds 4 reactions and 4 genes.
The model file names no subsystems; reactions are grouped by the subsystem or pathway that their identifiers have in BiGG, VMH, KEGG or MetaCyc, so a group may be only a fragment of its pathway.
Identifiers like hde:HDEF_2129 are KEGG genes, often of other species, which seem to stand in for this genome's matching genes.

1. Glyoxalase Ii, EC 3.1.2.6
   (R)-S-Lactoylglutathione + H2O ⇌ GSH + D-Lactate + H+  (cytosol)
   Genes: hde:HDEF_2129

2. Pyruvate Formate Lyase, EC 2.3.1.54
   CoA + Pyruvate ⇌ Acetyl-CoA + Formate  (cytosol)
   Genes: gvg:HMPREF0421_20633

3. NTP:pyruvate O2-phosphotransferase, EC 2.7.1.40
   NTP + Pyruvate ⇌ NDP + Phosphoenolpyruvate + H+  (cytosol)
   Genes: gvg:HMPREF0421_20976

4. Phosphoenolpyruvate Carboxylase, EC 4.1.1.31
   H2O + CO2 + Phosphoenolpyruvate ⇌ Oxaloacetate + Phosphate + H+  (cytosol)
   Genes: gvg:HMPREF0421_20155

Genes: gvg:HMPREF0421_20155, hde:HDEF_2129, gvg:HMPREF0421_20633, gvg:HMPREF0421_20976